Folate Metabolism in an organism or community that the file does not name
Subsystem of MegaModel for ASV00053 from 10 GCFs (ModelSEED/ProjectNotebooks), a genome-scale metabolic model of an organism or community that the file does not name. It holds 15 reactions and 26 genes.
The model file names no subsystems; reactions are grouped by the subsystem or pathway that their identifiers have in BiGG, VMH, KEGG or MetaCyc, so a group may be only a fragment of its pathway.

- meso-2,6-Diaminoheptanedioate + H2O + NADP+ <-> L-2-Amino-6-oxopimelate + H+ + NADPH + Ammonium in the cytosol. Meso-diaminopimelate D-dehydrogenase (EC 1.4.1.16), encoded by 1114965.3.1533.peg.
- 7,8-Dihydrofolate + NADP+ <-> Folate + NADPH in the cytosol. dihydrofolate reductase (EC 1.5.1.3), encoded by SPAF_RS05845 or WP_014713395.1.
- 5-formyltetrahydrofolate(2-) + H+ <-> 5,10-Methenyltetrahydrofolate + H2O in the cytosol. aminomethyltransferase, encoded by WP_014712618.1 or SPAF_RS00275.
- H2O + 5,10-Methenyltetrahydrofolate <-> 10-Formyltetrahydrofolate + H+ in the cytosol. Methenyltetrahydrofolate Cyclohydrolase (EC 3.5.4.9), encoded by WP_014713824.1 or SPAF_RS05145 or WP_041826306.1 or SPAF_RS08505 or (SPAF_RS03215 and SPAF_RS03215).
- 10-Formyltetrahydrofolate + ATP + 4 L-glutamate -> 10-formyltetrahydrofolate-[Glu](5) + ADP + 3 H2O + H+ + phosphate in the cytosol. Folylpolyglutamate Synthetase (10Fthf) (EC 6.3.2.17), encoded by (WP_014712784.1 or WP_014714056.1 or SPAF_RS01650 or SPAF_RS09935) and (SPAF_RS01650 or SPAF_RS09935).
- 5,10-Methylenetetrahydrofolate + NADP+ <-> 5,10-Methenyltetrahydrofolate + NADPH in the cytosol. Methylenetetrahydrofolate Dehydrogenase (NADP) (EC 1.5.1.5), encoded by SPAF_RS03215 and SPAF_RS03215.
- 5-Formiminotetrahydrofolate + 2 H+ <-> 5,10-Methenyltetrahydrofolate + Ammonium in the cytosol. Formiminotetrahydrofolate Cyclodeaminase (Ec 4.3.1.4) (EC 3.2.1.18), encoded by g.3629.peg.1087.
- 5-formyltetrahydrofolate(2-) + ATP -> ADP + 5,10-Methenyltetrahydrofolate + phosphate in the cytosol. 5-Formethyltetrahydrofolate Cyclo-Ligase (EC 6.3.3.2), encoded by WP_013904267.1 or SPAF_RS09605.
- 5-Formiminotetrahydrofolate + L-glutamate <-> N-Formimidoyl-L-glutamate + H+ + 5,6,7,8-Tetrahydrofolate in the cytosol. Glutamate formiminotransferase (EC 2.1.2.5) @ Glutamate formyltransferase, encoded by SPAF_RS08495 or WP_003008641.1 or WP_003018099.1 or SPAF_RS01235.
- ATP + L-glutamate + 5,6,7,8-Tetrahydrofolate -> Tetrahydrofolyl-[Glu](2) + ADP + H+ + phosphate in the cytosol. TetrahydrofolateL-glutamate gamma-ligase (ADP-forming) (EC 6.3.2.17), encoded by 1114965.3.1935_11_19.peg or 1114965.3.286_11_19.peg.
- ATP + Formate + 5,6,7,8-Tetrahydrofolate -> 10-Formyltetrahydrofolate + ADP + phosphate in the cytosol. Formate-Tetrahydrofolate Ligase (EC 6.3.2.17), encoded by SPAF_RS08505 or WP_041826306.1 or SPAF_RS05145 or WP_014713824.1.
- Glycine + NAD+ + 5,6,7,8-Tetrahydrofolate -> CO2 + 5,10-Methylenetetrahydrofolate + NADH + Ammonium in the cytosol. Glycine Cleavage System (EC 2.1.2.10), encoded by SPAF_RS00275 or WP_014712618.1.
- 5-Methyltetrahydrofolate + NADP+ <-> 2 H+ + 5,10-Methylenetetrahydrofolate + NADPH in the cytosol. methylenetetrahydrofolate reductase NADPH2 (EC 1.5.1.20), encoded by SPAF_RS08535.
- 2-Amino-4-hydroxy-6-hydroxymethyl-7,8-dihydropteridine + ATP -> 2-Amino-4-hydroxy-6-hydroxymethyl-7,8-dihydropteridine diphosphate + AMP + H+ in the cytosol. 2-amino-4-hydroxy-6-hydroxymethyldihydropteridine diphosphokinase (EC 2.7.6.3), encoded by 1114965.3.288_7.peg.
- 2-Amino-4-hydroxy-6-hydroxymethyl-7,8-dihydropteridine diphosphate + 4-Aminobenzoate -> Dihydropteroate + Diphosphate in the cytosol. dihydropteroate synthase (EC 2.5.1.15), encoded by 1114965.3.285.peg.